One subsystem of AGORA 1.03 Ruminococcus obeum A2-162, a genome-scale metabolic model of Ruminococcus obeum A2-162: 17 reactions and 31 genes.

reaction | equation | compartment | EC | gene rule | PMID
Deoxyribokinase | ATP + 2-deoxy-D-ribose -> 2-deoxy-D-ribose 5-phosphate(2-) + ADP + H+ | cytosol | 2.7.1.15 | 657314.3.peg.1752 or 657314.3.peg.2340 | -
2-Deoxy-D-Ribose 1-Phosphate 1, 5-Phosphomutase Ec:5.4.2.7 | 2-Deoxy-D-ribose 1-phosphate <-> 2-deoxy-D-ribose 5-phosphate(2-) | cytosol | - | 657314.3.peg.1194 | -
2-dehydro-3-deoxy-D-gluconate-6-phosphate | 2-Dehydro-3-deoxy-D-gluconate 6-phosphate <-> Glyceraldehyde 3-phosphate + pyruvate | cytosol | - | 657314.3.peg.3188 | -
Transaldolase | Glyceraldehyde 3-phosphate + Sedoheptulose 7-phosphate <-> D-Erythrose 4-phosphate + D-Fructose 6-phosphate | cytosol | 2.2.1.2 | 657314.3.peg.971 | -
Sedoheptulose 1,7-bisphosphate D-glyceraldehyde-3-phosphate-lyase | Sedoheptulose 1,7-bisphosphate <-> Dihydroxyacetone phosphate + D-Erythrose 4-phosphate | cytosol | 4.1.2, 4.1.2.13 | (657314.3.peg.1086 and 657314.3.peg.1088) or 657314.3.peg.1715 or 657314.3.peg.2051 | -
Transketolase | D-Erythrose 4-phosphate + D-xylulose 5-phosphate(2-) <-> D-Fructose 6-phosphate + Glyceraldehyde 3-phosphate | cytosol | 2.2.1.1 | 657314.3.peg.972 and 657314.3.peg.973 | -
Transketolase | alpha-D-Ribose 5-phosphate + D-xylulose 5-phosphate(2-) <-> Glyceraldehyde 3-phosphate + Sedoheptulose 7-phosphate | cytosol | 2.2.1.1 | 657314.3.peg.972 and 657314.3.peg.973 | -
ATPSedoheptulose 7-phosphate 1-phosphotransferase | ATP + Sedoheptulose 7-phosphate -> ADP + H+ + Sedoheptulose 1,7-bisphosphate | cytosol | 2.7.1, 2.7.1.11 | 657314.3.peg.2059 or 657314.3.peg.2364 or 657314.3.peg.3397 or 657314.3.peg.966 | -
6-Phosphogluconolactonase | 6-phospho-D-glucono-1,5-lactone + H2O -> 6-Phospho-D-gluconate + H+ | cytosol | 3.1.1.31 | 657314.3.peg.2314 | -
Phosphopentomutase | alpha-D-Ribose 1-phosphate <-> alpha-D-Ribose 5-phosphate | cytosol | 5.4.2, 5.4.2.2, 5.4.2.7 | 657314.3.peg.1194 | -
Phosphoribosylpyrophosphate Synthetase | ATP + alpha-D-Ribose 5-phosphate <-> AMP + H+ + 5-Phospho-alpha-D-ribose 1-diphosphate | cytosol | 2.7.6.1 | 657314.3.peg.2752 or 657314.3.peg.950 | -
Ribose-5-Phosphate Isomerase | alpha-D-Ribose 5-phosphate <-> D-ribulose 5-phosphate(2-) | cytosol | 5.3.1.6 | 657314.3.peg.1095 or 657314.3.peg.1743 or 657314.3.peg.1972 or 657314.3.peg.2339 | -
Ribulose 5-Phosphate 3-Epimerase | D-ribulose 5-phosphate(2-) <-> D-xylulose 5-phosphate(2-) | cytosol | 5.1.3.1 | 657314.3.peg.1602 or 657314.3.peg.1753 | -
Ribokinase | ATP + D-ribose -> ADP + H+ + alpha-D-Ribose 5-phosphate | cytosol | 2.7.1.15 | 657314.3.peg.1752 or 657314.3.peg.2340 | -
D-Ribulokinase | ATP + D-ribulose -> ADP + H+ + D-ribulose 5-phosphate(2-) | cytosol | - | 657314.3.peg.1081 or 657314.3.peg.3200 | -
L-ribulokinase (L-ribulose) | ATP + L-Ribulose -> ADP + H+ + L-Ribulose 5-phosphate | cytosol | 2.7.1.16 | 657314.3.peg.1081 or 657314.3.peg.3200 | -
Xylulokinase | ATP + D-xylulose -> ADP + H+ + D-xylulose 5-phosphate(2-) | cytosol | 2.7.1.17 | (657314.3.peg.1087 and 657314.3.peg.1090) or 657314.3.peg.1717 or 657314.3.peg.3163 or 657314.3.peg.731 | -

Genes: 657314.3.peg.1752, 657314.3.peg.2340, 657314.3.peg.3188, 657314.3.peg.1086, 657314.3.peg.1088, 657314.3.peg.1715, 657314.3.peg.2051, 657314.3.peg.2059, 657314.3.peg.2364, 657314.3.peg.3397, 657314.3.peg.966, 657314.3.peg.2314, 657314.3.peg.1194, 657314.3.peg.2752, 657314.3.peg.950, 657314.3.peg.1081, 657314.3.peg.3200, 657314.3.peg.1602, 657314.3.peg.1753, 657314.3.peg.1095, 657314.3.peg.1743, 657314.3.peg.1972, 657314.3.peg.2339, 657314.3.peg.971, 657314.3.peg.972, 657314.3.peg.973, 657314.3.peg.1087, 657314.3.peg.1090, 657314.3.peg.1717, 657314.3.peg.3163, 657314.3.peg.731

Subsystem: Pentose phosphate pathway